Vibrio cholerae O395 SEED model (ModelSEED/ProjectNotebooks): Formaldehyde assimilation: Ribulose monophosphate pathway
Organism: Vibrio cholerae O395
9 reactions and 8 genes.

1. D-Glucose-6-phosphate ketol-isomerase (rxn00558), EC 5.3.1.9
   D-glucose-6-phosphate ⇌ D-fructose-6-phosphate  (cytosol)
   Genes: peg.3247

2. L-Glutamine:D-fructose-6-phosphate aminotransferase (hexose (rxn00555), EC 2.6.1.16
   L-Glutamine + D-fructose-6-phosphate ⇌ L-Glutamate + D-Glucosamine phosphate  (cytosol)
   Genes: peg.901

3. D-Glucosamine-6-phosphate ketol-isomerase(deaminating) (rxn00552), EC 3.5.99.6
   H2O + D-Glucosamine phosphate → NH3 + D-fructose-6-phosphate  (cytosol)
   Genes: peg.192

4. beta-D-Glucose 6-phosphate ketol-isomerase (rxn02380), EC 5.3.1.9
   beta-D-Glucose 6-phosphate ⇌ D-fructose-6-phosphate  (cytosol)
   Genes: peg.3247

5. D-Glucose-6-phosphate:NADP+ 1-oxoreductase (rxn00604), EC 1.1.1.49
   NADP + D-glucose-6-phosphate ⇌ NADPH + H+ + 6-phospho-D-glucono-1-5-lactone  (cytosol)
   Genes: peg.297

6. D-Fructose-1,6-bisphosphate D-glyceraldehyde-3-phosphate-lyase (rxn00786), EC 4.1.2.13
   D-fructose-1,6-bisphosphate ⇌ Glycerone-phosphate + Glyceraldehyde3-phosphate  (cytosol)
   Genes: peg.894

7. 2-dehydro-3-deoxy-D-gluconate-6-phosphate (rxn03884), EC 4.1.2.14
   2-Keto-3-deoxy-6-phosphogluconate ⇌ Pyruvate + Glyceraldehyde3-phosphate  (cytosol)
   Genes: peg.3159

8. 6-Phospho-D-gluconate hydro-lyase (rxn01477), EC 4.2.1.12
   6-Phospho-D-gluconate → H2O + 2-Keto-3-deoxy-6-phosphogluconate  (cytosol)
   Genes: peg.3162

9. 6-Phospho-D-gluconate:NADP+ 2-oxidoreductase (decarboxylating) (rxn01115), EC 1.1.1.44
   NADP + 6-Phospho-D-gluconate → NADPH + CO2 + D-Ribulose5-phosphate  (cytosol)
   Genes: peg.295